A KEGG organism pathway
Organism: Haemophilus influenzae Rd KW20 (serotype d) (Prokaryotes > Bacteria > other Gammaproteobacteria > Haemophilus)
The steps and any description are KEGG's general ones. This genome's genes are matched to them by orthology.

## Reaction sequence 1 (genes listed for only part of it)
Step 1: Ascorbate => L-Ascorbate 6-phosphate. Reaction R07671. No gene is listed for this step.
Step 2: L-Ascorbate 6-phosphate => 3-Dehydro-L-gulonate 6-phosphate. Reaction R07677. No gene is listed for this step.
Step 3: 3-Dehydro-L-gulonate 6-phosphate => L-Xylulose 5-phosphate. 3-Dehydro-L-gulonate 6-phosphate + H+ <=> L-Xylulose 5-phosphate + CO2 (R07125, EC 4.1.1.85). Catalysed by 3-dehydro-L-gulonate-6-phosphate decarboxylase: HI_1024.
Step 4: L-Xylulose 5-phosphate => L-Ribulose 5-phosphate. L-Ribulose 5-phosphate <=> L-Xylulose 5-phosphate (R03244, EC 5.1.3.22). Catalysed by L-ribulose-5-phosphate 3-epimerase: HI_1026.
Step 5: L-Ribulose 5-phosphate <=> D-Xylulose 5-phosphate (R05850, EC 5.1.3.4). Catalysed by L-ribulose-5-phosphate 4-epimerase: HI_1025.

## Further reactions
* 3-Dehydro-L-gulonate <=> (4R,5S)-4,5,6-Trihydroxy-2,3-dioxohexanoate. 3-Dehydro-L-gulonate + NAD+ <=> (4R,5S)-4,5,6-Trihydroxy-2,3-dioxohexanoate + NADH + H+ (R02637, EC 1.1.1.130). Catalysed by 3-dehydro-L-gulonate 2-dehydrogenase: HI_1031.
* 3-Dehydro-L-gulonate <=> (4R,5S)-4,5,6-Trihydroxy-2,3-dioxohexanoate. 3-Dehydro-L-gulonate + NADP+ <=> (4R,5S)-4,5,6-Trihydroxy-2,3-dioxohexanoate + NADPH + H+ (R02639, EC 1.1.1.130). Catalysed by 3-dehydro-L-gulonate 2-dehydrogenase: HI_1031.
* 3-Dehydro-L-gulonate => 3-Dehydro-L-gulonate 6-phosphate. 3-Dehydro-L-gulonate + ATP <=> 3-Dehydro-L-gulonate 6-phosphate + ADP (R07127, EC 2.7.1.53). Catalysed by L-xylulokinase: HI_1027.

Name of this pathway: Ascorbate and aldarate metabolism - Haemophilus influenzae Rd KW20 (serotype d)
KEGG pathway hin00053
Class: Metabolism > Carbohydrate metabolism
